AGORA2 Klebsiella pneumoniae subsp pneumoniae ST258 490: Drug metabolism
Organism: Klebsiella pneumoniae subsp pneumoniae ST258 490
13 reactions and 4 genes.
Reactions are grouped by the subsystem they have in other AGORA2 strains.

1. 5-aminosalicylic acid acetylation (AC5ASAc)
   5-Aminosalicylic Acid (Mesalamine) + Acetyl-CoA => N-Acetyl-5-Aminosalicylic Acid + CoA  (cytoplasm)
   Genes: 1212766.3.881_48.peg

2. Glycerone Phosphate Phosphohydrolase (Fostamatinib), periplasmatic (ALKP_R788epp)
   O2 [periplasm] + R788 (Fostamatinib) [periplasm] => CO2 [periplasm] + H+ [cytoplasm] + phosphate [cytoplasm] + R406 [periplasm]

3. Chloramphenicol Microbiota nitroreduction, periplasmatic (CAP_NRepp)
   Chloramphenicol [periplasm] + H+ [cytoplasm] + NADPH [cytoplasm] <=> H2O [cytoplasm] + NADP+ [cytoplasm] + Nitrosochloramphenicol [periplasm]

4. Cytochrome Cbb3 oxidase (Ubiquinol), periplasmatic (CCOuqpp)
   4 H+ [cytoplasm] + 0.5 O2 [cytoplasm] + Ubiquinol-8 [cytoplasm] => H2O [cytoplasm] + 4 H+ [periplasm] + Ubiquinone-8 [cytoplasm]

5. Clonazepam Microbiota nitroreduction, periplasmatic (CZP_NRepp)
   Clonazepam [periplasm] + 3 H+ [cytoplasm] + 3 NADPH [cytoplasm] <=> 7-Aminoclonazepam [periplasm] + 2 H2O [cytoplasm] + 3 NADP+ [cytoplasm]

6. Cytosine Deaminase (5-Fluorocytosine) (FCSND)
   5-Fluorocytosine + H2O + H+ => 5-Fluorouracil + Ammonium  (cytoplasm)
   Genes: 1212766.3.1239.peg or 1212766.3.1647.peg or 1212766.3.4686.peg

7. H+/K+ Gastric/Non-Gastric P-ATPase And ABC ATPase, periplasmatic (HKtpp), EC 3.6.3.10, 3.6.3.12
   ATP [cytoplasm] + H2O [cytoplasm] + potassium [periplasm] => ADP [cytoplasm] + H+ [periplasm] + potassium [cytoplasm] + phosphate [cytoplasm]

8. 5-aminosalicylic acid acetylation (ISNZDAc)
   Acetyl-CoA + Isoniazid <=> N-Acetylisoniazid + CoA  (cytoplasm)
   Genes: 1212766.3.881_48.peg

9. Beta-2-1 fructan degradation, extracellular, periplasmatic (KESTOASEepp)
   2 H2O + Kestose (2 fru, 1 glc inulin-type fructo-oligosaccharide) => 2 D-Fructose + D-glucose  (periplasm)

10. Beta-2-1 fructan degradation, extracellular, periplasmatic (KESTOPTASEepp)
   4 H2O + Kestopentaose (4 fru, 1 glc inulin-type fructo-oligosaccharide) => 4 D-Fructose + D-glucose  (periplasm)

11. Beta-2-1 fructan degradation, extracellular, periplasmatic (KESTOTTRASEepp)
   3 H2O + Kestotetraose (3 fru, 1 glc inulin-type fructo-oligosaccharide) => 3 D-Fructose + D-glucose  (periplasm)

12. Nitrazepam Microbiota nitroreduction, periplasmatic (NZP_NRepp)
   3 H+ [periplasm] + 3 NADPH [cytoplasm] + Nitrazepam, Benzalin, Neozepam [periplasm] <=> 7-Amino Nitrozepam [periplasm] + 2 H2O [periplasm] + 3 NADP+ [cytoplasm]

13. NAD(P) transhydrogenase, periplasmatic (THD2pp), EC 1.6.1.1
   2 H+ [periplasm] + NADH [cytoplasm] + NADP+ [cytoplasm] => 2 H+ [cytoplasm] + NAD+ [cytoplasm] + NADPH [cytoplasm]

Genes: 1212766.3.881_48.peg, 1212766.3.1239.peg, 1212766.3.1647.peg, 1212766.3.4686.peg